One subsystem of AGORA2 Campylobacter jejuni subsp jejuni 60004, a genome-scale metabolic model of Campylobacter jejuni subsp jejuni 60004, version 2.01: 11 reactions and 14 genes.

reaction | equation | compartment | EC | gene rule | PMID
3-deoxy-D-arabino-heptulosonate 7-phosphate synthetase | D-Erythrose 4-phosphate + H2O + Phosphoenolpyruvate → 2-Dehydro-3-deoxy-D-arabino-heptonate 7-phosphate + phosphate | cytosol | 4.1.2.15 | unknown genes and CJE11_RS01985 | -
3-dehydroquinate synthase | 2-Dehydro-3-deoxy-D-arabino-heptonate 7-phosphate → 3-Dehydroquinate + phosphate | cytosol | 4.2.3.4 | WP_002868670.1 or CJE11_RS02805 | -
3-dehydroquinate dehydratase, irreversible | 3-Dehydroquinate → 3-Dehydroshikimate + H2O | cytosol | 4.2.1.10 | CJE11_RS00440 or WP_002852001.1 | -
shikimate dehydrogenase | 3-Dehydroshikimate + H+ + NADPH ⇌ NADP+ + Shikimate | cytosol | 1.1.1.25 | CJE11_RS08685 or WP_002858718.1 | -
shikimate kinase | ATP + Shikimate → ADP + H+ + Shikimate 5-phosphate | cytosol | 2.7.1.71 | 889217.3.1049_1.peg | -
3-phosphoshikimate 1-carboxyvinyltransferase | Phosphoenolpyruvate + Shikimate 5-phosphate ⇌ 5-O-(1-Carboxyvinyl)-3-phosphoshikimate + phosphate | cytosol | 2.5.1.19 | 889217.3.355_6.peg | -
chorismate synthase | 5-O-(1-Carboxyvinyl)-3-phosphoshikimate → chorismate + phosphate | cytosol | 4.2.3.5 | 889217.3.1069_9.peg | -
chorismate mutase | chorismate → Prephenate | cytosol | 5.4.99.5 | 889217.3.594_10_13.peg | -
L-arogenate:2-oxoglutarate aminotransferase | L-Arogenate + Oxaloacetate ⇌ L-aspartate + Prephenate | cytosol | 2.6.1.57 | 889217.3.1532_21.peg or 889217.3.474_21.peg or 889217.3.595_17_20.peg or 889217.3.595_17_20.peg | -
prephenate dehydratase | H+ + Prephenate → CO2 + H2O + keto-phenylpyruvate | cytosol | 4.2.1.51 | 889217.3.594_10_13.peg | -
Phenylalanine Transaminase | 2-Oxoglutarate + L-phenylalanine ⇌ L-glutamate + keto-phenylpyruvate | cytosol | 2.6.1.1, 2.6.1.42, 2.6.1.5, 2.6.1.57, 2.6.1.58, 2.6.1.9 | 889217.3.1532_21.peg or 889217.3.474_21.peg or 889217.3.595_17_20.peg or 889217.3.595_17_20.peg | -

Subsystem: Phenylalanine metabolism